# Biosynthesis of secondary metabolites - Pseudomonas versuta (part 3 of 3)
KEGG pathway ppsy01110
Organism: Pseudomonas versuta (Prokaryotes > Bacteria > other Gammaproteobacteria > Pseudomonas)
Derived from the reference map by orthology, which does not show that the pathway is active here.

Further reactions
sn-Glycerol 3-phosphate <=> Glycerone phosphate. sn-Glycerol 3-phosphate + NAD+ <=> Glycerone phosphate + NADH + H+ (R00842, EC 1.1.1.94). Catalysed by glycerol-3-phosphate dehydrogenase (NAD(P)+): AOC04_13230.
sn-Glycerol 3-phosphate <=> Glycerone phosphate. sn-Glycerol 3-phosphate + NADP+ <=> Glycerone phosphate + NADPH + H+ (R00844, EC 1.1.1.94). Catalysed by glycerol-3-phosphate dehydrogenase (NAD(P)+): AOC04_13230.
sn-Glycerol 3-phosphate <=> Glycerone phosphate. sn-Glycerol 3-phosphate + FAD <=> Glycerone phosphate + FADH2 (R00848, EC 1.1.5.3). Catalysed by glycerol-3-phosphate dehydrogenase: glpD (AOC04_01740), AOC04_07675.
sn-Glycerol 3-phosphate <=> 1-Acyl-sn-glycerol 3-phosphate. sn-Glycerol 3-phosphate + Acyl-CoA <=> 1-Acyl-sn-glycerol 3-phosphate + CoA (R00851, EC 2.3.1.15). Catalysed by glycerol-3-phosphate O-acyltransferase: AOC04_15230.
sn-Glycerol 3-phosphate <=> 1-Acyl-sn-glycerol 3-phosphate. Acyl phosphate + sn-Glycerol 3-phosphate <=> 1-Acyl-sn-glycerol 3-phosphate + Orthophosphate (R12241, EC 2.3.1.275). Catalysed by acyl phosphate:glycerol-3-phosphate acyltransferase: AOC04_22320.
D-Ribulose 5-phosphate <=> D-Xylulose 5-phosphate (R01529, EC 5.1.3.1). Catalysed by ribulose-phosphate 3-epimerase: AOC04_22445.
2-Polyprenyl-6-methoxyphenol <=> 2-Polyprenyl-6-methoxy-1,4-benzoquinone. 2-Polyprenyl-6-methoxyphenol + Oxygen <=> 2-Polyprenyl-6-methoxy-1,4-benzoquinone + H2O (R08773, EC 1.14.13.-). Catalysed by 2-octaprenyl-6-methoxyphenol hydroxylase: AOC04_19395.
2-Polyprenyl-6-methoxy-1,4-benzoquinone <=> 2-Polyprenyl-3-methyl-6-methoxy-1,4-benzoquinone. 2-Polyprenyl-6-methoxy-1,4-benzoquinone + S-Adenosyl-L-methionine <=> 2-Polyprenyl-3-methyl-6-methoxy-1,4-benzoquinone + S-Adenosyl-L-homocysteine (R08774). Catalysed by demethylmenaquinone methyltransferase / 2-methoxy-6-polyprenyl-1,4-benzoquinol methylase: ubiE.
2-Polyprenyl-3-methyl-6-methoxy-1,4-benzoquinone <=> 2-Polyprenyl-3-methyl-5-hydroxy-6-methoxy-1,4-benzoquinone. 2-Polyprenyl-3-methyl-6-methoxy-1,4-benzoquinone + Reduced acceptor + Oxygen <=> 2-Polyprenyl-3-methyl-5-hydroxy-6-methoxy-1,4-benzoquinone + Acceptor + H2O (R08775, EC 1.14.13.-). Catalysed by 3-demethoxyubiquinol 3-hydroxylase: AOC04_22490.
D-Fructose 1,6-bisphosphate <=> Glycerone phosphate + D-Glyceraldehyde 3-phosphate (R01068, EC 4.1.2.13). Catalysed by fructose-bisphosphate aldolase, class II: AOC04_21860.
D-Glyceraldehyde 3-phosphate <=> Glycerone phosphate (R01015, EC 5.3.1.1). Catalysed by triosephosphate isomerase (TIM): AOC04_16800.
D-Glyceraldehyde 3-phosphate <=> 3-Phospho-D-glyceroyl phosphate. D-Glyceraldehyde 3-phosphate + Orthophosphate + NAD+ <=> 3-Phospho-D-glyceroyl phosphate + NADH + H+ (R01061, EC 1.2.1.12). Catalysed by glyceraldehyde 3-phosphate dehydrogenase (phosphorylating): AOC04_03805, gapA (AOC04_14750).
D-Glyceraldehyde 3-phosphate + D-Fructose 6-phosphate <=> D-Erythrose 4-phosphate + D-Xylulose 5-phosphate. D-Fructose 6-phosphate + D-Glyceraldehyde 3-phosphate <=> D-Erythrose 4-phosphate + D-Xylulose 5-phosphate (R01067, EC 2.2.1.1). Catalysed by transketolase: AOC04_21840.
D-Glyceraldehyde 3-phosphate + Sedoheptulose 7-phosphate <=> D-Xylulose 5-phosphate + D-Ribose 5-phosphate. Sedoheptulose 7-phosphate + D-Glyceraldehyde 3-phosphate <=> D-Ribose 5-phosphate + D-Xylulose 5-phosphate (R01641, EC 2.2.1.1). Catalysed by transketolase: AOC04_21840.
D-Ribose 5-phosphate <=> 5-Phospho-alpha-D-ribose 1-diphosphate. ATP + D-Ribose 5-phosphate <=> AMP + 5-Phospho-alpha-D-ribose 1-diphosphate (R01049, EC 2.7.6.1). Catalysed by ribose-phosphate pyrophosphokinase: AOC04_16380.
D-Ribose 5-phosphate <=> D-Ribulose 5-phosphate (R01056, EC 5.3.1.6). Catalysed by ribose 5-phosphate isomerase A: AOC04_21330.
D-Glyceraldehyde 3-phosphate + Sedoheptulose 7-phosphate <=> D-Erythrose 4-phosphate + D-Fructose 6-phosphate. Sedoheptulose 7-phosphate + D-Glyceraldehyde 3-phosphate <=> D-Erythrose 4-phosphate + D-Fructose 6-phosphate (R08575, EC 2.2.1.2). Catalysed by transaldolase: AOC04_05845.
D-Fructose 6-phosphate <=> D-Fructose 1,6-bisphosphate. D-Fructose 1,6-bisphosphate + H2O <=> D-Fructose 6-phosphate + Orthophosphate (R00762, EC 3.1.3.11). Catalysed by fructose-1,6-bisphosphatase I: AOC04_18955.
L-2-Aminoadipate <=> 2-Oxoadipate. L-2-Aminoadipate + 2-Oxoglutarate <=> 2-Oxoadipate + L-Glutamate (R01939, EC 2.6.1.39). Catalysed by 2-aminoadipate transaminase: AOC04_12345.
2-Oxoadipate <=> Glutaryl-CoA. 2-Oxoadipate + CoA + NAD+ <=> Glutaryl-CoA + CO2 + NADH + H+ (R01933, EC 1.2.1.-). Catalysed by dihydrolipoyl dehydrogenase: AOC04_04470, AOC04_11820, AOC04_22970; 2-oxoglutarate dehydrogenase E2 component (dihydrolipoamide succinyltransferase): AOC04_04465.
Glutaryl-CoA <=> Crotonoyl-CoA. Glutaryl-CoA + Electron-transferring flavoprotein <=> Crotonoyl-CoA + Reduced electron-transferring flavoprotein + CO2 (R02488, EC 1.3.8.6). Catalysed by glutaryl-CoA dehydrogenase: AOC04_19780.
Indole <=> L-Tryptophan. L-Serine + Indole <=> L-Tryptophan + H2O (R00674, EC 4.2.1.20). Catalysed by tryptophan synthase alpha chain: trpA; tryptophan synthase beta chain: AOC04_21115.
Shikimate <=> 3-Dehydroshikimate. Shikimate + PQQ <=> 3-Dehydroshikimate + PQQH2 (R02415, EC 1.1.5.8). Catalysed by quinate dehydrogenase (quinone): AOC04_07600, AOC04_08960, AOC04_10315.
L-Arginine <=> L-Citrulline. L-Arginine + H2O <=> L-Citrulline + Ammonia (R00552, EC 3.5.3.6). Catalysed by arginine deiminase: AOC04_14795.
L-Arginine <=> Agmatine. L-Arginine <=> Agmatine + CO2 (R00566, EC 4.1.1.19). Catalysed by arginine decarboxylase: AOC04_17630.
Agmatine <=> N-Carbamoylputrescine. Agmatine + H2O <=> N-Carbamoylputrescine + Ammonia (R01416, EC 3.5.3.12). Catalysed by agmatine deiminase: AOC04_19260.
Prephenate <=> 3-(4-Hydroxyphenyl)pyruvate. Prephenate + NAD+ <=> 3-(4-Hydroxyphenyl)pyruvate + CO2 + NADH + H+ (R01728, EC 1.3.1.12). Catalysed by cyclohexadieny/prephenate dehydrogenase / 3-phosphoshikimate 1-carboxyvinyltransferase: AOC04_04845.
Isocitrate <=> Oxalosuccinate. Isocitrate + NADP+ <=> Oxalosuccinate + NADPH + H+ (R01899, EC 1.1.1.42). Catalysed by isocitrate dehydrogenase: AOC04_04665.
Oxalosuccinate <=> 2-Oxoglutarate. Oxalosuccinate <=> 2-Oxoglutarate + CO2 (R00268, EC 1.1.1.42). Catalysed by isocitrate dehydrogenase: AOC04_04665.
(S)-Malate <=> Oxaloacetate. (S)-Malate + Quinone <=> Oxaloacetate + Hydroquinone (R00361, EC 1.1.5.4). Catalysed by malate dehydrogenase (quinone): AOC04_00770, AOC04_10350.
(S)-Malate <=> Fumarate. (S)-Malate <=> Fumarate + H2O (R01082, EC 4.2.1.2). Catalysed by fumarate hydratase, class I: AOC04_14065; fumarate hydratase, class II: AOC04_04760, aspA (AOC04_16155).
D-Glucose 1-phosphate <=> alpha-D-Glucose 6-phosphate (R00959, EC 5.4.2.2). Catalysed by phosphoglucomutase: AOC04_09190; phosphomannomutase / phosphoglucomutase: AOC04_20665.
alpha-D-Glucose 6-phosphate <=> beta-D-Glucose 6-phosphate (R02739, EC 5.1.3.15, 5.3.1.9). Catalysed by glucose-6-phosphate 1-epimerase: AOC04_19905; glucose-6-phosphate isomerase: AOC04_16720; glucose-6-phosphate isomerase, archaeal: AOC04_06195.
beta-D-Glucose 6-phosphate <=> D-Glucono-1,5-lactone 6-phosphate. beta-D-Glucose 6-phosphate + NADP+ <=> D-Glucono-1,5-lactone 6-phosphate + NADPH + H+ (R02736, EC 1.1.1.363, 1.1.1.49). Catalysed by glucose-6-phosphate 1-dehydrogenase: AOC04_13365, AOC04_14690.
D-Glucono-1,5-lactone 6-phosphate <=> 6-Phospho-D-gluconate. D-Glucono-1,5-lactone 6-phosphate + H2O <=> 6-Phospho-D-gluconate (R02035, EC 3.1.1.31). Catalysed by 6-phosphogluconolactonase: AOC04_14685; 6-phosphogluconolactonase: AOC04_07090, AOC04_09690.
6-Phospho-D-gluconate <=> D-Ribulose 5-phosphate. 6-Phospho-D-gluconate + NADP+ <=> D-Ribulose 5-phosphate + CO2 + NADPH + H+ (R01528, EC 1.1.1.44). Catalysed by 6-phosphogluconate dehydrogenase: AOC04_13370.
6-Phospho-D-gluconate <=> D-Ribulose 5-phosphate. 6-Phospho-D-gluconate + NAD+ <=> D-Ribulose 5-phosphate + CO2 + NADH + H+ (R10221, EC 1.1.1.343). Catalysed by 6-phosphogluconate dehydrogenase: AOC04_13370.
beta-D-Glucose 6-phosphate <=> D-Glucono-1,5-lactone 6-phosphate. beta-D-Glucose 6-phosphate + NAD+ <=> D-Glucono-1,5-lactone 6-phosphate + NADH + H+ (R10907, EC 1.1.1.363). Catalysed by glucose-6-phosphate 1-dehydrogenase: AOC04_13365, AOC04_14690.
alpha-D-Glucose 6-phosphate <=> beta-D-Fructose 6-phosphate (R02740, EC 5.3.1.9). Catalysed by glucose-6-phosphate isomerase: AOC04_16720; glucose-6-phosphate isomerase, archaeal: AOC04_06195.
alpha-D-Glucose 6-phosphate <=> D-Fructose 6-phosphate (R13199, EC 5.3.1.9). Catalysed by glucose-6-phosphate isomerase: AOC04_16720; glucose-6-phosphate isomerase, archaeal: AOC04_06195.
D-Glucose 1-phosphate <=> D-Glucose 6-phosphate (R08639, EC 5.4.2.2). Catalysed by phosphoglucomutase: AOC04_09190; phosphomannomutase / phosphoglucomutase: AOC04_20665.
D-Glucose 6-phosphate <=> D-Glucose. ATP + D-Glucose <=> ADP + D-Glucose 6-phosphate (R00299, EC 2.7.1.2). Catalysed by glucokinase: AOC04_14740.
D-Glucose <=> D-Glucono-1,5-lactone. D-Glucose + Quinone <=> D-Glucono-1,5-lactone + Hydroquinone (R00305, EC 1.1.5.9). Catalysed by glucose dehydrogenase: AOC04_04065, AOC04_09675.
D-Glucono-1,5-lactone <=> D-Gluconic acid. D-Glucono-1,5-lactone + H2O <=> D-Gluconic acid (R01519, EC 3.1.1.17). Catalysed by gluconolactonase: AOC04_06955.
D-Gluconic acid <=> 6-Phospho-D-gluconate. ATP + D-Gluconic acid <=> ADP + 6-Phospho-D-gluconate (R01737, EC 2.7.1.12). Catalysed by gluconokinase: AOC04_14600.
D-Glucose <=> D-Glucono-1,5-lactone. D-Glucose + Ubiquinone <=> D-Glucono-1,5-lactone + Ubiquinol (R06620, EC 1.1.5.2). Catalysed by quinoprotein glucose dehydrogenase: AOC04_01570, AOC04_08950, AOC04_21785.
D-Glucose 6-phosphate <=> D-Fructose 6-phosphate (R00771, EC 5.3.1.9). Catalysed by glucose-6-phosphate isomerase: AOC04_16720; glucose-6-phosphate isomerase, archaeal: AOC04_06195.
1D-myo-Inositol 3-phosphate <=> myo-Inositol. 1D-myo-Inositol 3-phosphate + H2O <=> myo-Inositol + Orthophosphate (R01187, EC 3.1.3.25). Catalysed by myo-inositol-1(or 4)-monophosphatase: AOC04_01385, AOC04_14220.
myo-Inositol <=> 2,4,6/3,5-Pentahydroxycyclohexanone. myo-Inositol + NAD+ <=> 2,4,6/3,5-Pentahydroxycyclohexanone + NADH + H+ (R01183, EC 1.1.1.18). Catalysed by myo-inositol 2-dehydrogenase / D-chiro-inositol 1-dehydrogenase: AOC04_05940.
Starch <=> D-Glucose 1-phosphate. Starch + Orthophosphate <=> Amylose + D-Glucose 1-phosphate (R02111, EC 2.4.1.1). Catalysed by glycogen phosphorylase: AOC04_18960; 4-alpha-glucanotransferase: AOC04_05780.
Starch <=> Maltose + Dextrin. Starch <=> Dextrin + Maltose (R02112, EC 3.2.1.1). Catalysed by maltose alpha-D-glucosyltransferase / alpha-amylase: AOC04_05685.
Maltodextrin <=> Maltose. Maltodextrin + H2O <=> Maltose (R11262, EC 3.2.1.1). Catalysed by maltose alpha-D-glucosyltransferase / alpha-amylase: AOC04_05685.
L-Homoserine <=> O-Succinyl-L-homoserine. Succinyl-CoA + L-Homoserine <=> CoA + O-Succinyl-L-homoserine (R01777, EC 2.3.1.46). Catalysed by homoserine O-acetyltransferase/O-succinyltransferase: metX (AOC04_21595).
O-Succinyl-L-homoserine <=> Succinate + L-Cystathionine. O-Succinyl-L-homoserine + L-Cysteine <=> L-Cystathionine + Succinate (R03260, EC 2.5.1.48). Catalysed by cystathionine gamma-synthase: AOC04_08220.
Succinate <=> Succinyl-CoA. ATP + Succinate + CoA <=> ADP + Orthophosphate + Succinyl-CoA (R00405, EC 6.2.1.5). Catalysed by succinyl-CoA synthetase alpha subunit: AOC04_04480; succinyl-CoA synthetase beta subunit: sucC (AOC04_04475).
Succinate <=> Fumarate. Quinone + Succinate <=> Hydroquinone + Fumarate (R02164, EC 1.3.5.1). Catalysed by succinate dehydrogenase flavoprotein subunit: sdhA (AOC04_04450); succinate dehydrogenase iron-sulfur subunit: sdhB (AOC04_04455); succinate dehydrogenase cytochrome b subunit: AOC04_04440; succinate dehydrogenase membrane anchor subunit: AOC04_04445.
Succinate <=> Succinyl-CoA. Succinyl-CoA + Acetate <=> Acetyl-CoA + Succinate (R10343, EC 2.8.3.18). Catalysed by succinyl-CoA:acetate CoA-transferase: AOC04_19805.
L-Threonine <=> Glycine. L-Threonine <=> Glycine + Acetaldehyde (R00751, EC 4.1.2.48). Catalysed by threonine aldolase: AOC04_14435, AOC04_22055.
L-Threonine <=> 2-Oxobutanoate. L-Threonine <=> 2-Oxobutanoate + Ammonia (R00996, EC 4.3.1.19). Catalysed by threonine dehydratase: AOC04_10310, AOC04_21335.
Penicillin <=> 6-Aminopenicillanate. Penicillin + H2O <=> Carboxylate + 6-Aminopenicillanate (R02170, EC 3.5.1.11). Catalysed by penicillin G amidase: AOC04_11270, AOC04_20790.
Fe-coproporphyrin III <=> Coproporphyrin III. Fe-coproporphyrin III + 2 H+ <=> Coproporphyrin III + Fe2+ (R11329, EC 4.99.1.9). Catalysed by protoporphyrin/coproporphyrin ferrochelatase: AOC04_16265.
Aminofructose 6-phosphate <=> Iminoerythrose 4-phosphate. Aminofructose 6-phosphate + D-Ribose 5-phosphate <=> Iminoerythrose 4-phosphate + Sedoheptulose 7-phosphate (R06590, EC 2.2.1.1). Catalysed by transketolase: AOC04_21840.
Cadaverine <=> 5-Aminopentanal. Cadaverine + H2O + Oxygen <=> 5-Aminopentanal + Ammonia + Hydrogen peroxide (R06740, EC 1.4.3.21). Catalysed by primary-amine oxidase: tynA.
AMP <=> ADP. ATP + AMP <=> 2 ADP (R00127, EC 2.7.4.3). Catalysed by adenylate kinase: AOC04_15280.
IMP <=> 1-(5'-Phosphoribosyl)-5-formamido-4-imidazolecarboxamide. IMP + H2O <=> 1-(5'-Phosphoribosyl)-5-formamido-4-imidazolecarboxamide (R01127, EC 3.5.4.10). Catalysed by phosphoribosylaminoimidazolecarboxamide formyltransferase / IMP cyclohydrolase: purH (AOC04_17695).
IMP <=> Xanthosine 5'-phosphate. IMP + NAD+ + H2O <=> Xanthosine 5'-phosphate + NADH + H+ (R01130, EC 1.1.1.205). Catalysed by IMP dehydrogenase: AOC04_01525.
Xanthosine 5'-phosphate <=> Xanthine. Xanthosine 5'-phosphate + Diphosphate <=> Xanthine + 5-Phospho-alpha-D-ribose 1-diphosphate (R02142, EC 2.4.2.22, 2.4.2.8). Catalysed by hypoxanthine phosphoribosyltransferase: AOC04_16250; xanthine phosphoribosyltransferase: AOC04_20555.
Xanthosine 5'-phosphate <=> Xanthosine. Xanthosine 5'-phosphate + H2O <=> Xanthosine + Orthophosphate (R02719, EC 3.1.3.5). Catalysed by 5'-nucleotidase: AOC04_04265; 5'/3'-nucleotidase: AOC04_09160, AOC04_15015.
Xanthosine <=> Xanthine. Xanthosine + Orthophosphate <=> Xanthine + alpha-D-Ribose 1-phosphate (R02297, EC 2.4.2.1). Catalysed by purine/pyrimidine-nucleoside phosphorylase: AOC04_05155.
L-Asparagine <=> L-Aspartate. L-Asparagine + H2O <=> L-Aspartate + Ammonia (R00485, EC 3.5.1.1, 3.5.1.38). Catalysed by L-asparaginase: AOC04_19945; glutamin-(asparagin-)ase: AOC04_11755.
Sulfate <=> Adenylyl sulfate. ATP + Sulfate <=> Diphosphate + Adenylyl sulfate (R00529, EC 2.7.7.4). Catalysed by bifunctional enzyme CysN/CysC: AOC04_16020; sulfate adenylyltransferase subunit 2: AOC04_16025.
L-Asparagine <=> L-Aspartate. ATP + L-Aspartate + L-Glutamine + H2O <=> AMP + Diphosphate + L-Asparagine + L-Glutamate (R00578, EC 6.3.5.4). Catalysed by asparagine synthase (glutamine-hydrolysing): AOC04_04740.
N-Acetylornithine <=> L-Ornithine. N-Acetylornithine + H2O <=> Acetate + L-Ornithine (R00669, EC 3.5.1.16). Catalysed by acetylornithine deacetylase: AOC04_18935.
Ethanol <=> Acetaldehyde. Ethanol + NADP+ <=> Acetaldehyde + NADPH + H+ (R00746, EC 1.1.1.2). Catalysed by alcohol dehydrogenase (NADP+): AOC04_03240.
Ethanol <=> Acetaldehyde. Ethanol + NAD+ <=> Acetaldehyde + NADH + H+ (R00754, EC 1.1.1.1). Catalysed by S-(hydroxymethyl)glutathione dehydrogenase / alcohol dehydrogenase: AOC04_15035; alcohol dehydrogenase: AOC04_14070.
5-Phosphoribosylamine <=> 5-Phospho-alpha-D-ribose 1-diphosphate. 5-Phosphoribosylamine + Diphosphate + L-Glutamate <=> L-Glutamine + 5-Phospho-alpha-D-ribose 1-diphosphate + H2O (R01072, EC 2.4.2.14). Catalysed by amidophosphoribosyltransferase: AOC04_10020.
L-Leucine <=> 4-Methyl-2-oxopentanoate. L-Leucine + H2O + NAD+ <=> 4-Methyl-2-oxopentanoate + Ammonia + NADH + H+ (R01088, EC 1.4.1.9). Catalysed by leucine dehydrogenase: AOC04_13560, AOC04_15895.
L-Leucine <=> 4-Methyl-2-oxopentanoate. L-Leucine + 2-Oxoglutarate <=> 4-Methyl-2-oxopentanoate + L-Glutamate (R01090, EC 2.6.1.42). Catalysed by branched-chain amino acid aminotransferase: AOC04_18365.
Butanoyl-CoA <=> Crotonoyl-CoA. Butanoyl-CoA + FAD <=> FADH2 + Crotonoyl-CoA (R01175, EC 1.3.8.1, 1.3.8.7). Catalysed by butyryl-CoA dehydrogenase: AOC04_06515; acyl-CoA dehydrogenase: AOC04_13505.
alpha-D-Glucose <=> beta-D-Glucose (R01602, EC 5.1.3.3). Catalysed by aldose 1-epimerase: AOC04_04510.
beta-D-Glucose <=> beta-D-Glucose 6-phosphate. ATP + beta-D-Glucose <=> ADP + beta-D-Glucose 6-phosphate (R01600, EC 2.7.1.2). Catalysed by glucokinase: AOC04_14740.
Apo-[acyl-carrier protein] <=> Acyl-carrier protein. CoA + Apo-[acyl-carrier protein] <=> Adenosine 3',5'-bisphosphate + Acyl-carrier protein (R01625, EC 2.7.8.7). Catalysed by enterobactin synthetase component D / holo-[acyl-carrier protein] synthase: AOC04_02490.
alpha-D-Glucose <=> alpha-D-Glucose 6-phosphate. ATP + alpha-D-Glucose <=> ADP + alpha-D-Glucose 6-phosphate (R01786, EC 2.7.1.2). Catalysed by glucokinase: AOC04_14740.
(S)-3-Hydroxybutanoyl-CoA <=> Acetoacetyl-CoA. (S)-3-Hydroxybutanoyl-CoA + NAD+ <=> Acetoacetyl-CoA + NADH + H+ (R01975, EC 1.1.1.35). Catalysed by 3-hydroxyacyl-CoA dehydrogenase / enoyl-CoA hydratase / 3-hydroxybutyryl-CoA epimerase / enoyl-CoA isomerase: fadB (AOC04_03745).
N-Acetylornithine <=> N-Acetyl-L-glutamate 5-semialdehyde. N-Acetylornithine + 2-Oxoglutarate <=> N-Acetyl-L-glutamate 5-semialdehyde + L-Glutamate (R02283, EC 2.6.1.11). Catalysed by acetylornithine/N-succinyldiaminopimelate aminotransferase: AOC04_22235.
Prunasin <=> Mandelonitrile. Prunasin + H2O <=> Mandelonitrile + D-Glucose (R02558, EC 3.2.1.21). Catalysed by beta-glucosidase: AOC04_14130.
(R,R)-Butane-2,3-diol <=> (R)-Acetoin. (R,R)-Butane-2,3-diol + NAD+ <=> (R)-Acetoin + NADH + H+ (R02946, EC 1.1.1.4). Catalysed by meso-butanediol dehydrogenase / (S,S)-butanediol dehydrogenase / diacetyl reductase: AOC04_22975.
Prunasin <=> Amygdalin. Prunasin + D-Glucose <=> Amygdalin + H2O (R02985, EC 3.2.1.21). Catalysed by beta-glucosidase: AOC04_14130.
(S)-3-Hydroxybutanoyl-CoA <=> Crotonoyl-CoA. (S)-3-Hydroxybutanoyl-CoA <=> Crotonoyl-CoA + H2O (R03026, EC 4.2.1.17). Catalysed by enoyl-CoA hydratase: AOC04_06520, AOC04_07900; 3-hydroxyacyl-CoA dehydrogenase / enoyl-CoA hydratase / 3-hydroxybutyryl-CoA epimerase / enoyl-CoA isomerase: fadB.
(S)-2-Methylbutanoyl-CoA <=> 2-Methylbut-2-enoyl-CoA. (S)-2-Methylbutanoyl-CoA + Acceptor <=> 2-Methylbut-2-enoyl-CoA + Reduced acceptor (R03172, EC 1.3.8.1, 1.3.8.7). Catalysed by butyryl-CoA dehydrogenase: AOC04_06515; acyl-CoA dehydrogenase: AOC04_13505.
Links (S)-2-Methylbutanoyl-CoA and CoA. (S)-2-Methylbutanoyl-CoA + Enzyme N6-(dihydrolipoyl)lysine <=> CoA + [Dihydrolipoyllysine-residue (2-methylpropanoyl)transferase] S-(2-methylbutanoyl)dihydrolipoyllysine (R03174, EC 2.3.1.168). Catalysed by 2-oxoisovalerate dehydrogenase E2 component (dihydrolipoyl transacylase): AOC04_11815.
(S,S)-Butane-2,3-diol <=> (S)-Acetoin. (S,S)-Butane-2,3-diol + NAD+ <=> (S)-Acetoin + NADH + H+ (R03707, EC 1.1.1.76). Catalysed by meso-butanediol dehydrogenase / (S,S)-butanediol dehydrogenase / diacetyl reductase: AOC04_22975; meso-butanediol dehydrogenase / (S,S)-butanediol dehydrogenase / diacetyl reductase: AOC04_07980.
5-Phosphoribosylamine <=> 5'-Phosphoribosylglycinamide. ATP + 5-Phosphoribosylamine + Glycine <=> ADP + Orthophosphate + 5'-Phosphoribosylglycinamide (R04144, EC 6.3.4.13). Catalysed by phosphoribosylamine---glycine ligase: AOC04_17700.
5'-Phosphoribosylglycinamide <=> 5'-Phosphoribosyl-N-formylglycinamide. 10-Formyltetrahydrofolate + 5'-Phosphoribosylglycinamide <=> Tetrahydrofolate + 5'-Phosphoribosyl-N-formylglycinamide (R04325, EC 2.1.2.2). Catalysed by phosphoribosylglycinamide formyltransferase 1: AOC04_02615.
5'-Phosphoribosyl-N-formylglycinamide <=> 2-(Formamido)-N1-(5'-phosphoribosyl)acetamidine. ATP + 5'-Phosphoribosyl-N-formylglycinamide + L-Glutamine + H2O <=> ADP + Orthophosphate + 2-(Formamido)-N1-(5'-phosphoribosyl)acetamidine + L-Glutamate (R04463, EC 6.3.5.3). Catalysed by phosphoribosylformylglycinamidine synthase: AOC04_15540.
2-(Formamido)-N1-(5'-phosphoribosyl)acetamidine <=> Aminoimidazole ribotide. ATP + 2-(Formamido)-N1-(5'-phosphoribosyl)acetamidine <=> ADP + Orthophosphate + Aminoimidazole ribotide (R04208, EC 6.3.3.1). Catalysed by phosphoribosylformylglycinamidine cyclo-ligase: AOC04_02620.
Aminoimidazole ribotide <=> 5-Carboxyamino-1-(5-phospho-D-ribosyl)imidazole. ATP + Aminoimidazole ribotide + HCO3- <=> ADP + Orthophosphate + 5-Carboxyamino-1-(5-phospho-D-ribosyl)imidazole (R07404, EC 6.3.4.18). Catalysed by 5-(carboxyamino)imidazole ribonucleotide synthase: AOC04_19920.
5-Carboxyamino-1-(5-phospho-D-ribosyl)imidazole <=> 1-(5-Phospho-D-ribosyl)-5-amino-4-imidazolecarboxylate (R07405, EC 5.4.99.18). Catalysed by 5-(carboxyamino)imidazole ribonucleotide mutase: AOC04_19925.
1-(5-Phospho-D-ribosyl)-5-amino-4-imidazolecarboxylate <=> 1-(5'-Phosphoribosyl)-5-amino-4-(N-succinocarboxamide)-imidazole. ATP + 1-(5-Phospho-D-ribosyl)-5-amino-4-imidazolecarboxylate + L-Aspartate <=> ADP + Orthophosphate + 1-(5'-Phosphoribosyl)-5-amino-4-(N-succinocarboxamide)-imidazole (R04591, EC 6.3.2.6). Catalysed by phosphoribosylaminoimidazole-succinocarboxamide synthase: AOC04_03895.
1-(5'-Phosphoribosyl)-5-amino-4-(N-succinocarboxamide)-imidazole <=> 1-(5'-Phosphoribosyl)-5-amino-4-imidazolecarboxamide. 1-(5'-Phosphoribosyl)-5-amino-4-(N-succinocarboxamide)-imidazole <=> Fumarate + 1-(5'-Phosphoribosyl)-5-amino-4-imidazolecarboxamide (R04559, EC 4.3.2.2). Catalysed by adenylosuccinate lyase: AOC04_04645.
1-(5'-Phosphoribosyl)-5-amino-4-imidazolecarboxamide <=> 1-(5'-Phosphoribosyl)-5-formamido-4-imidazolecarboxamide. 10-Formyltetrahydrofolate + 1-(5'-Phosphoribosyl)-5-amino-4-imidazolecarboxamide <=> Tetrahydrofolate + 1-(5'-Phosphoribosyl)-5-formamido-4-imidazolecarboxamide (R04560, EC 2.1.2.3). Catalysed by phosphoribosylaminoimidazolecarboxamide formyltransferase / IMP cyclohydrolase: purH.
5'-Phosphoribosylglycinamide <=> 5'-Phosphoribosyl-N-formylglycinamide. Formate + ATP + 5'-Phosphoribosylglycinamide <=> ADP + Orthophosphate + 5'-Phosphoribosyl-N-formylglycinamide (R06974, EC 6.3.1.21). Catalysed by phosphoribosylglycinamide formyltransferase 2: purT (AOC04_15475).
(2S,3S)-3-Hydroxy-2-methylbutanoyl-CoA <=> 2-Methylacetoacetyl-CoA. (2S,3S)-3-Hydroxy-2-methylbutanoyl-CoA + NAD+ <=> 2-Methylacetoacetyl-CoA + NADH + H+ (R04203, EC 1.1.1.35). Catalysed by 3-hydroxyacyl-CoA dehydrogenase / enoyl-CoA hydratase / 3-hydroxybutyryl-CoA epimerase / enoyl-CoA isomerase: fadB.
(2S,3S)-3-Hydroxy-2-methylbutanoyl-CoA <=> 2-Methylbut-2-enoyl-CoA. (2S,3S)-3-Hydroxy-2-methylbutanoyl-CoA <=> 2-Methylbut-2-enoyl-CoA + H2O (R04204, EC 4.2.1.17). Catalysed by enoyl-CoA hydratase: AOC04_06520, AOC04_07900; 3-hydroxyacyl-CoA dehydrogenase / enoyl-CoA hydratase / 3-hydroxybutyryl-CoA epimerase / enoyl-CoA isomerase: fadB.
2-Octaprenyl-6-methoxy-1,4-benzoquinone <=> 2-Octaprenyl-3-methyl-6-methoxy-1,4-benzoquinone. 2-Octaprenyl-6-methoxy-1,4-benzoquinone + S-Adenosyl-L-methionine <=> 2-Octaprenyl-3-methyl-6-methoxy-1,4-benzoquinone + S-Adenosyl-L-homocysteine (R04990). Catalysed by demethylmenaquinone methyltransferase / 2-methoxy-6-polyprenyl-1,4-benzoquinol methylase: ubiE.
2-Octaprenyl-3-methyl-5-hydroxy-6-methoxy-1,4-benzoquinone <=> Ubiquinone-8. 2-Octaprenyl-3-methyl-5-hydroxy-6-methoxy-1,4-benzoquinone + S-Adenosyl-L-methionine <=> Ubiquinone-8 + S-Adenosyl-L-homocysteine (R05614, EC 2.1.1.64). Catalysed by 2-polyprenyl-6-hydroxyphenyl methylase / 3-demethylubiquinone-9 3-methyltransferase: AOC04_04810.
meso-2,3-Butanediol <=> (R)-Acetoin. meso-2,3-Butanediol + NAD+ <=> (R)-Acetoin + NADH + H+ (R10505, EC 1.1.1.-). Catalysed by meso-butanediol dehydrogenase / (S,S)-butanediol dehydrogenase / diacetyl reductase: AOC04_22975; meso-butanediol dehydrogenase / (S,S)-butanediol dehydrogenase / diacetyl reductase: AOC04_07980.
Tabtoxinine-beta-lactam <=> N1-Acetyl-tabtoxinine-beta-lactam. Acetyl-CoA + Tabtoxinine-beta-lactam <=> CoA + N1-Acetyl-tabtoxinine-beta-lactam (R10893, EC 2.3.1.-). Catalysed by acetyltransferase: AOC04_17835.
UDP-glucose <=> D-Glucose 1-phosphate. UTP + D-Glucose 1-phosphate <=> Diphosphate + UDP-glucose (R00289, EC 2.7.7.9). Catalysed by UTP--glucose-1-phosphate uridylyltransferase: AOC04_09100.
D-Fructose <=> D-Fructose 6-phosphate. ATP + D-Fructose <=> ADP + D-Fructose 6-phosphate (R00760, EC 2.7.1.4). Catalysed by fructokinase: AOC04_08410.
Sucrose <=> D-Fructose. Sucrose + H2O <=> D-Fructose + D-Glucose (R00801, EC 3.2.1.26). Catalysed by beta-fructofuranosidase: AOC04_06140.
(S)-3-Methyl-2-oxopentanoic acid + Enzyme N6-(lipoyl)lysine <=> [Dihydrolipoyllysine-residue (2-methylpropanoyl)transferase] S-(2-methylbutanoyl)dihydrolipoyllysine + CO2 (R04225, EC 1.2.4.4). Catalysed by 2-oxoisovalerate dehydrogenase E1 component subunit alpha: AOC04_11805; 2-oxoisovalerate dehydrogenase E1 component subunit beta: AOC04_11810.
Enzyme N6-(dihydrolipoyl)lysine + NAD+ <=> Enzyme N6-(lipoyl)lysine + NADH + H+ (R07618, EC 1.8.1.4). Catalysed by dihydrolipoyl dehydrogenase: AOC04_04470, AOC04_11820, AOC04_22970.

Other genes on the map
AOC04_22355: sulfurtransferase [K02439; EC 2.8.1.1]
AOC04_03125: phosphate acyltransferase [K03621; EC 2.3.1.274]
AOC04_10525: ornithine monooxygenase [K10531; EC 1.14.13.195, 1.14.13.196]

Modules complete in this genome
Valine/isoleucine biosynthesis, pyruvate => valine / 2-oxobutanoate => isoleucine (M00019)
Cysteine biosynthesis, serine => cysteine (M00021)
Shikimate pathway, phosphoenolpyruvate + erythrose-4P => chorismate (M00022)
Tryptophan biosynthesis, chorismate => tryptophan (M00023)
Phenylalanine biosynthesis, chorismate => phenylpyruvate => phenylalanine (M00024)
Riboflavin biosynthesis, plants and bacteria, GTP => riboflavin/FMN/FAD (M00125)
Histidine biosynthesis, PRPP => histidine (M00026)
Tyrosine biosynthesis, chorismate => arogenate => tyrosine (M00040)
Ubiquinone biosynthesis, prokaryotes, chorismate (+ polyprenyl-PP) => ubiquinol (M00117)
Threonine biosynthesis, aspartate => homoserine => threonine (M00018)
Heme biosynthesis, plants and bacteria, glutamate => heme (M00121)
Leucine biosynthesis, 2-oxoisovalerate => 2-oxoisocaproate (M00432)
Siroheme biosynthesis, glutamyl-tRNA => siroheme (M00846)
dTDP-L-Rha biosynthesis, Glc-1P => dTDP-L-Rha (M00793)
